Tryptophan metabolism - Helicobacter pylori Shi470
KEGG pathway hps00380
Organism: Helicobacter pylori Shi470 (Prokaryotes > Bacteria > Campylobacterota > Helicobacter)
Genes are placed on KEGG's reference pathway by orthology. The organism may not use every step.
Class: Metabolism > Amino acid metabolism

[Reactions]
  3-Hydroxyanthranilate => Cinnavalininate. 2 3-Hydroxyanthranilate + 4 Oxygen <=> Cinnavalininate + 2 Superoxide + 2 Hydrogen peroxide + 2 H+ (R02670, EC 1.11.1.6). Catalysed by catalase: HPSH_02435, HPSH_02395.
  (Indol-3-yl)acetamide => Indole-3-acetate. (Indol-3-yl)acetamide + H2O <=> Indole-3-acetate + Ammonia (R03096, EC 3.5.1.4). Catalysed by amidase: amiE (HPSH_01525).
  Acetoacetyl-CoA => Acetyl-CoA. 2 Acetyl-CoA <=> CoA + Acetoacetyl-CoA (R00238, EC 2.3.1.9). Catalysed by acetyl-CoA C-acetyltransferase: HPSH_03405.
